One subsystem of Lactobacillus johnsonii strain LJ0 (Tjmoutinho/Lactobacillus), a genome-scale metabolic model of Lactobacillus johnsonii: 5 reactions and 6 genes.
The model file names no subsystems; reactions are grouped by the subsystem or pathway that their identifiers have in BiGG, VMH, KEGG or MetaCyc, so a group may be only a fragment of its pathway.

1. dTTP:alpha-D-glucose-1-phosphate thymidylyltransferase, EC 2.7.7.24
   Glucose-1-phosphate + TTP <-> PPi + dTDPglucose  (cytosol)
   Genes: 33959_._304_._peg_._511

2. dTDPglucose 4,6-hydro-lyase, EC 4.2.1.46
   dTDPglucose -> H2O + dTDP-4-oxo-6-deoxy-D-glucose  (cytosol)
   Genes: 33959_._304_._peg_._510

3. dTDP-4-dehydro-6-deoxy-D-glucose 3,5-epimerase, EC 5.1.3.13
   dTDP-4-oxo-6-deoxy-D-glucose <-> dTDP-4-oxo-L-rhamnose  (cytosol)
   Genes: 33959_._304_._peg_._512

4. dTDP-6-deoxy-L-mannose:NADP+ 4-oxidoreductase, EC 1.1.1.133
   NADP + dTDP-rhamnose <-> NADPH + H+ + dTDP-4-oxo-L-rhamnose  (cytosol)
   Genes: 33959_._304_._peg_._513 or 33959_._304_._peg_._513

5. ATP:streptomycin 6-phosphotransferase, EC 2.7.1.72
   ATP + Streptomycin <-> ADP + Streptomycin 6-phosphate  (cytosol)
   Genes: 33959_._304_._peg_._180 or 33959_._304_._peg_._181

Subsystem: Streptomycin biosynthesis